Phosphatidylcholine Biosynthesis PC(20:4(5Z,8Z,11Z,14Z)/18:3(6Z,9Z,12Z)) (SMP0014717, PW015588)

Organism: Homo sapiens
Category: Metabolic

Description:
Phosphatidylcholines (PC) are a class of phospholipids that incorporate a phosphocholine headgroup into a diacylglycerol backbone. They are the most abundant phospholipid in eukaryotic cell membranes and has both structural and signalling roles. In eukaryotes, there exist two phosphatidylcholine biosynthesis pathways: the Kennedy pathway and the methylation pathway. The Kennedy pathway begins with the direct phosphorylation of free choline into phosphocholine followed by conversion into CDP-choline and subsequently phosphatidylcholine. It is the major synthesis route in animals. The methylation pathway involves the 3 successive methylations of phosphatidylethanolamine to form phosphatidylcholine. The first reaction of the Kennedy pathway involves the cytosol-localized enzyme choline/ethanolamine kinase catalyzing the conversion of choline into phosphocholine. Second, choline-phosphate cytidylyltransferase, localized to the endoplasmic reticulum membrane, catalyzes the conversion of phosphocholine to CDP-choline. Last, choline/ethanolaminephosphotransferase catalyzes phosphatidylcholine biosynthesis from CDP-choline. It requires either magnesium or manganese ions as cofactors. A parallel Kennedy pathway forms phosphatidylethanolamine from ethanolamine - the only difference being a different enzyme, ethanolamine-phosphate cytidylyltransferase, catalyzing the second step. Phosphatidylethanolamine is also synthesized from phosphatidylserine in the mitochondrial membrane by phosphatidylserine decarboxylase. Phosphatidylethanolamine funnels into the methylation pathway in which phosphatidylethanolamine N-methyltransferase (PEMT) then catalyzes three sequential N-methylation steps to convert phosphatidylethanolamine to phosphatidylcholine. PEMT uses S-adenosyl-L-methionine as a methyl donor.

Reactions and transport:
1. Ethanolamine + Adenosine triphosphate => Adenosine diphosphate + Hydrogen Ion + O-Phosphoethanolamine; enzyme: Choline kinase alpha (CHKA); EC 2.7.1.82
2. Cytidine triphosphate + O-Phosphoethanolamine => CDP-Ethanolamine + Pyrophosphate; enzyme: Ethanolamine-phosphate cytidylyltransferase (PCYT2); EC 2.7.7.14
3. CDP-Ethanolamine + DG(20:4(5Z,8Z,11Z,14Z)/18:3(6Z,9Z,12Z)/0:0) => Cytidine monophosphate + PE(20:4(5Z,8Z,11Z,14Z)/18:3(6Z,9Z,12Z)); enzyme: Choline/ethanolaminephosphotransferase 1 (CEPT1)
4. S-Adenosylmethionine + PE(20:4(5Z,8Z,11Z,14Z)/18:3(6Z,9Z,12Z)) => S-Adenosylhomocysteine + PE-NMe(20:4(5Z,8Z,11Z,14Z)/18:3(6Z,9Z,12Z)); enzyme: Phosphatidylethanolamine N-methyltransferase (PEMT)
5. PE-NMe(20:4(5Z,8Z,11Z,14Z)/18:3(6Z,9Z,12Z)) + S-Adenosylmethionine => S-Adenosylhomocysteine + PE-NMe2(20:4(5Z,8Z,11Z,14Z)/18:3(6Z,9Z,12Z)); enzyme: Phosphatidylethanolamine N-methyltransferase (PEMT); EC 2.1.1.71
6. PE-NMe2(20:4(5Z,8Z,11Z,14Z)/18:3(6Z,9Z,12Z)) + S-Adenosylmethionine => S-Adenosylhomocysteine + PC(20:4(5Z,8Z,11Z,14Z)/18:3(6Z,9Z,12Z)); enzyme: Phosphatidylethanolamine N-methyltransferase (PEMT); EC 2.1.1.71
7. Choline + Adenosine triphosphate => Adenosine diphosphate + Phosphorylcholine; enzyme: Choline kinase alpha (CHKA)
8. Cytidine triphosphate + Phosphorylcholine => CDP-Choline + Pyrophosphate; enzyme: Choline-phosphate cytidylyltransferase A (PCYT1A); EC 2.7.7.15
9. DG(20:4(5Z,8Z,11Z,14Z)/18:3(6Z,9Z,12Z)/0:0) + CDP-Choline => Cytidine monophosphate + PC(20:4(5Z,8Z,11Z,14Z)/18:3(6Z,9Z,12Z)) + Hydrogen Ion; enzyme: Choline/ethanolaminephosphotransferase 1 (CEPT1)
10. PS(20:4(5Z,8Z,11Z,14Z)/18:3(6Z,9Z,12Z)) => Carbon dioxide + PE(20:4(5Z,8Z,11Z,14Z)/18:3(6Z,9Z,12Z)); enzyme: Phosphatidylserine decarboxylase proenzyme (PISD)

Proteins:
Phosphatidylethanolamine N-methyltransferase (PEMT, Q9UBM1); Phosphatidylserine decarboxylase proenzyme (PISD, Q9UG56); Ethanolamine-phosphate cytidylyltransferase (PCYT2, Q99447); Choline/ethanolaminephosphotransferase 1 (CEPT1, Q9Y6K0); Choline kinase alpha (CHKA, P35790); Choline-phosphate cytidylyltransferase A (PCYT1A, P49585)

Metabolites:
Adenosine diphosphate; Adenosine triphosphate; CDP-Choline; CDP-Ethanolamine; Carbon dioxide; Choline; Cytidine monophosphate; Cytidine triphosphate; DG(20:4(5Z,8Z,11Z,14Z)/18:3(6Z,9Z,12Z)/0:0); Ethanolamine; Hydrogen Ion; O-Phosphoethanolamine; PC(20:4(5Z,8Z,11Z,14Z)/18:3(6Z,9Z,12Z)); PE(20:4(5Z,8Z,11Z,14Z)/18:3(6Z,9Z,12Z)); PE-NMe(20:4(5Z,8Z,11Z,14Z)/18:3(6Z,9Z,12Z)); PE-NMe2(20:4(5Z,8Z,11Z,14Z)/18:3(6Z,9Z,12Z)); PS(20:4(5Z,8Z,11Z,14Z)/18:3(6Z,9Z,12Z)); Phosphorylcholine; Pyrophosphate; S-Adenosylhomocysteine; S-Adenosylmethionine

References:
PMID 19915674, PMID 22791820, PMID 10893425, PMID 24387990, PMID 24387991, PMID 7918629, PMID 9083101, PMID 14702039